One subsystem of SRR9220302.asm1 (Gibbons-Lab/2021_microbiome_course_data), a genome-scale metabolic model of an organism or community that the file does not name: 5 reactions and 2 genes.
The model file names no subsystems; reactions are grouped by the subsystem or pathway that their identifiers have in BiGG, VMH, KEGG or MetaCyc, so a group may be only a fragment of its pathway.

1. Benzyl alcohol dehydrogenase, EC 1.1.1.1, 1.1.1.21, 1.1.1.90
   Benzyl alcohol + NAD+ <=> Benzaldehyde + H+ + NADH  (cytosol)
   Genes: k141_64_3
   KEGG R01487, R01763; MetaNetX MNXR96362

2. Benzaldehyde dehydrogenase, EC 1.2.1.28, 1.2.1.29
   Benzaldehyde + H2O + NAD+ <=> Benzoate + 2 H+ + NADH  (cytosol)
   Rhea 11840, 11841; KEGG R01419, R01486; MetaNetX MNXR96365

3. Succinyl:benzoate CoA transferase
   Benzoate + 4 H+ + Succinyl-CoA <=> Benzoyl-CoA + Succinate  (cytosol)
   MetaNetX MNXR104614

4. Benzoylsuccinyl-CoA thiolase
   CoA + 4 H+ + O-Succinylbenzoyl-CoA <=> Benzoyl-CoA + Succinyl-CoA  (cytosol)
   MetaNetX MNXR96324

5. 2-[hydroxy(phenyl)methyl]-succinyl-CoA dehydrogenase
   (Hydroxymethylphenyl)succinyl-CoA + NAD+ <=> H+ + NADH + O-Succinylbenzoyl-CoA  (cytosol)
   Genes: k141_53_27
   MetaNetX MNXR100668

Subsystem: Aromatic Compound degradation